Fischerella-sp-NIES-3754 (paromita98/RECONSTRUCTION-OF-GENOME-SCALE-METABOLIC-MODEL): GDP-mannose biosynthesis
Organism: an organism or community that the file does not name
5 reactions and 2 genes.

1. D-glucose-6-phosphate aldose-ketose-isomerase (rxn00558_c0), EC 5.3.1.9
   D-glucose-6-phosphate <-> D-fructose-6-phosphate  (cytosol)
   Genes: NZ_AP017305_1_88318_89850
   KEGG R00771; MetaNetX MNXR106678

2. beta-D-Glucose 6-phosphate ketol-isomerase (rxn02380_c0), EC 5.3.1.9
   beta-D-Glucose 6-phosphate <-> D-fructose-6-phosphate  (cytosol)
   Genes: NZ_AP017305_1_88318_89850

3. GTP:alpha-D-mannose-1-phosphate guanylyltransferase (rxn00641_c0), EC 2.7.7.13
   GTP + D-Mannose1-phosphate -> PPi + GDP-mannose  (cytosol)
   Genes: NZ_AP017305_1_3022753_3021707
   KEGG R00885; MetaNetX MNXR101375

4. alpha-D-Glucose 6-phosphate ketol-isomerase (rxn01977_c0), EC 5.3.1.9
   D-glucose-6-phosphate <-> beta-D-Glucose 6-phosphate  (cytosol)
   Genes: NZ_AP017305_1_88318_89850

5. alpha-D-Glucose 6-phosphate ketol-isomerase (rxn15364_c0), EC 5.3.1.9
   6-O-phosphonato-alpha-D-glucopyranose <-> 6-O-phosphonato-beta-D-fructofuranose  (cytosol)
   Genes: NZ_AP017305_1_88318_89850